Methane metabolism in an organism or community that the file does not name
Subsystem of 2014_05_23_models_and_deads (marichards/methanococcus), a genome-scale metabolic model of an organism or community that the file does not name. It holds 13 reactions and 27 genes.
The model file names no subsystems; reactions are grouped by the subsystem or pathway that their identifiers have in BiGG, VMH, KEGG or MetaCyc, so a group may be only a fragment of its pathway.

1. (2R)-O-phospho-3-sulfolactate sulfo-lyase (rxn07307_c0), EC 4.4.1.19
   Sulfite + Phosphoenolpyruvate => 2R-Phosphosulfolactate  (cytosol)
   Genes: mmp0273

2. (R)-2-phospho-3-sulfolactate phosphohydrolase (rxn04036_c0), EC 3.1.3.71
   H2O + 2R-Phosphosulfolactate => H + Phosphate + (2R)-3-sulfolactate  (cytosol)
   Genes: mmp0161

3. D-Fructose-1,6-bisphosphate D-glyceraldehyde-3-phosphate-lyase (rxn00786_c0), EC 4.1.2.13
   D-fructose-1_6-bisphosphate <=> Glycerone-phosphate + Glyceraldehyde3-phosphate  (cytosol)
   Genes: mmp0293

4. D-Fructose-1,6-bisphosphate 1-phosphohydrolase (rxn00549_c0), EC 3.1.3.11
   H2O + D-fructose-1_6-bisphosphate => H + Phosphate + D-fructose-6-phosphate  (cytosol)
   Genes: mmp0317

5. rxn03899 (rxn03899_c0), EC 1.14.13.148, 1.14.13.8
   H2O + NAD + CH33NO => NADH + O2 + CH33N  (cytosol)

6. sulfopyruvate carboxy-lyase (rxn04026_c0), EC 4.1.1.79
   H + 3-sulfopyruvate => CO2 + sulfoacetaldehyde  (cytosol)
   Genes: mmp0411 or mmp1689

7. 5-Methyl-5,6,7,8-tetrahydromethanopterin:2-mercaptoethanesulfonate (rxn03020_c0), EC 2.1.1.86
   5-Methyl-H4MPT [cytosol] + CoM [cytosol] + 2 Na [cytosol] <=> Methyl_CoM [cytosol] + H4MPT [cytosol] + 2 Na [extracellular space]
   Genes: mmp1565 or (mmp1564 or mmp1565) or mmp1567 or mmp1563 or mmp1562 or mmp1566 or mmp1560 or mmp1561

8. Formylmethanofuran:5,6,7,8-tetrahydromethanopterin (rxn02431_c0), EC 2.3.1.101
   Methanofuran + 5-Formyl-H4MPT <=> H + H4MPT + Formylmethanofuran  (cytosol)
   Genes: mmp1609

9. 2-(Methylthio)ethanesulfonate:N-(7-thioheptanoyl)-3-O- (rxn03127_c0), EC 2.8.4.1
   Methyl_CoM + HTP <=> CoM-S-S-CoB + EX_Methane  (cytosol)
   Genes: mmp1555 or mmp1559 or mmp1558

10. Hydrogen:(acceptor) oxidoreductase (rxn06299_c0), EC 1.12.98.1
   H2 + Coenzyme_F420 <=> Reduced_coenzyme_F420  (cytosol)
   Genes: mmp820 or mmp1385 or mmp817 or mmp818 or mmp1384 or mmp1382

11. 5,10-Methylenetetrahydromethanopterin:coenzyme-F420 oxidoreductase (rxn03085_c0), EC 1.5.98.2, 1.5.99.11
   Reduced_coenzyme_F420 + 5_10-Methylenetetrahydromethanopterin <=> 5-Methyl-H4MPT + Coenzyme_F420  (cytosol)
   Genes: mmp0058

12. 5,10-Methylenetetrahydromethanopterin:coenzyme-F420 oxidoreductase (rxn03079_c0), EC 1.12.98.2, 1.5.98.1, 1.5.99.9
   H + Coenzyme_F420 + 5_10-Methylenetetrahydromethanopterin <=> H2 + Reduced_coenzyme_F420 + 5_10-Methenyltetrahydromethanopterin  (cytosol)
   Genes: mmp0127

13. 5,10-Methenyltetrahydromethanopterin 10-hydrolase (decyclizing) (rxn02480_c0), EC 3.5.4.27
   H2O + 5_10-Methenyltetrahydromethanopterin <=> H + 5-Formyl-H4MPT  (cytosol)
   Genes: mmp1191